One subsystem of Path2Models BMID000000140625, a genome-scale metabolic model of Mycoplasma pneumoniae (strain ATCC 29342 / M129): 4 reactions and 4 genes.
The model assigns no subsystems; reactions are grouped by the KEGG pathway of their KEGG reaction, so a group may be only a fragment of its pathway. Arrows are two-way because the pipeline did not curate directions.

- H(+) + butanoyl-CoA + NADPH <=> butanal + CoA + NADP(+) in the intracellular. butanal:NADP+ oxidoreductase (CoA-acylating) (EC 1.2.1.10, 1.2.1.57), no gene assigned.
- H(+) + butanal + NADPH <=> butan-1-ol + NADP(+) in the intracellular. R03545 (EC 1.1.1.-), no gene assigned.
- CoA + pyruvate <=> acetyl-CoA(4-) + formate in the intracellular. Acetyl-CoA:formate C-acetyltransferase (EC 1.97.1.4, 2.3.1.54), encoded by MPN390 or MPN391 or MPN392 or MPN393.
- H(+) + CO(2) + reduced ferredoxin + acetyl-CoA(4-) <=> CoA + oxidized ferredoxin + pyruvate in the intracellular. pyruvate:ferredoxin 2-oxidoreductase (CoA-acetylating) (EC 1.2.7.-, 1.2.7.1), encoded by MPN390 or MPN391 or MPN392 or MPN393.

Subsystem: Butanoate metabolism